Reactions with no subsystem in an organism or community that the file does not name (part 3 of 3)
Subsystem of Shewanella_SEED_model (YongNie-PKU/GSMM-models), a genome-scale metabolic model of an organism or community that the file does not name. It holds 371 reactions and 242 genes.

- D-Ribose ⇌ D-Ribulose in the cytosol_0. D ribose aldose ketose isomerase (EC 5.3.1.20), encoded by AAN56034.2.
- ATP + 1,2-Diacyl-sn-glycerol dioctadec-11-enoyl ⇌ ADP + 1,2-dioctadec-11-enoyl-sn-glycerol 3-phosphate in the cytosol_0. diacylglycerol kinase (n-C18:1) (EC 2.7.1.107), encoded by AAN55245.2.
- CTP + 1,2-dioctadec-11-enoyl-sn-glycerol 3-phosphate ⇌ PPi + H+ + CDP-1,2-dioctadec-11-enoylglycerol in the cytosol_0. CDP-diacylglycerol synthetase (n-C18:1) (EC 2.7.7.41), encoded by AAN54689.2.
- L-Serine + CDP-1,2-dioctadec-11-enoylglycerol → CMP + 2 H+ + phosphatidylserine dioctadec-11-enoyl in the cytosol_0. Phosphatidylserine syntase (n-C18:1) (EC 2.7.8.8), encoded by AAN55424.1 or AAN56564.1.
- 2 H+ + phosphatidylserine dioctadec-11-enoyl ⇌ CO2 + phosphatidylethanolamine dioctadec-11-enoyl in the cytosol_0. Phosphatidylserine decarboxylase (n-C18:1) (EC 4.1.1.65), encoded by AFV73516.1.
- ATP + 1,2-Diacyl-sn-glycerol dihexadecanoyl ⇌ ADP + 1,2-dihexadecanoyl-sn-glycerol 3-phosphate in the cytosol_0. diacylglycerol kinase (n-C16:0) (EC 2.7.1.107), encoded by AAN55245.2.
- CTP + 1,2-dihexadecanoyl-sn-glycerol 3-phosphate ⇌ PPi + H+ + CDP-1,2-dihexadecanoylglycerol in the cytosol_0. CDP-diacylglycerol synthetase (n-C16:0) (EC 2.7.7.41), encoded by AAN54689.2.
- L-Serine + CDP-1,2-dihexadecanoylglycerol → CMP + 2 H+ + phosphatidylserine dihexadecanoyl in the cytosol_0. Phosphatidylserine syntase (n-C16:0) (EC 2.7.8.8), encoded by AAN55424.1 or AAN56564.1.
- 2 H+ + phosphatidylserine dihexadecanoyl ⇌ CO2 + phosphatidylethanolamine dihexadecanoyl in the cytosol_0. Phosphatidylserine decarboxylase (n-C16:0) (EC 4.1.1.65), encoded by AFV73516.1.
- 24 CDPglycerol + Diglucosyl-1,2 diisoheptadecanoylglycerol ⇌ 24 CMP + 24 H+ + Isoheptadecanoyllipoteichoic acid (n=24), linked, unsubstituted in the cytosol_0. isoheptadecanoyl-lipoteichoic acid synthesis (n=24), linked, unsubstituted (EC 2.7.8.12), encoded by AAN57639.1.
- ATP + NH3 + Undecaprenyl-diphospho-N-acetylmuramoyl-(N-acetylglucosamine)-L-alanyl-D-glutamyl-L-lysyl-D-alanyl-D-alanine → ADP + Phosphate + H+ + Undecaprenyl-diphospho-N-acetylmuramoyl-(N-acetylglucosamine)-L-alanyl-D-glutaminyl-L-lysyl-D-alanyl-D-alanine in the cytosol_0. Undecaprenyl-diphospho-N-acetylmuramoyl-(N-acetylglucosamine)- (EC 6.3.1.2), encoded by AAN57377.1.
- 24 CDPglycerol + Diglucosyl-1,2 distearoylglycerol ⇌ 24 CMP + 24 H+ + Stearoyllipoteichoic acid (n=24), linked, unsubstituted in the cytosol_0. stearoyl-lipoteichoic acid synthesis (n=24), linked, unsubstituted (EC 2.7.8.12), encoded by AAN57639.1.
- H+ + dATP + GMP ⇌ GDP + dADP in the cytosol_0. guanylate kinase (GMP:dATP), encoded by AAN53446.1.
- NAD + 5beta-Cholestane-3alpha,7alpha,26-triol ⇌ NADH + H+ + 3alpha,7alpha-Dihydroxy-5beta-cholestan-26-al in the cytosol_0. rxn03282 (EC 1.1.1.1), encoded by AAN55508.1 or AAN53079.1 or AAN55183.1 or AAN54551.1.
- → RNA transcription in the cytosol_0. RNA transcription, encoded by unknown genes and AAN54413.1 and AAN54351.1 and AAN54273.1 and AAN53310.1 and AAN53093.1 and AAN53341.1 and unknown gene and AAN56081.2 and unknown gene and AAN53309.1.
- 3-Phospho-D-erythronate ⇌ H2O + Phosphoenol-4-deoxy-3-tetrulosonate in the cytosol_0. 3-Phospho-D-erythronate hydro-lyase (EC 4.2.1.11), encoded by AAN57535.1.
- ADP + Phosphate + 3-Hydroxypropanoyl-CoA ⇌ ATP + CoA + H+ + Hydracrylic acid in the cytosol_0. rxn02260 (EC 3.1.2.4, 6.2.1.-), encoded by AAN54736.1.
- O2 + 4 H+ + 4 Cytochrome c2+ ⇌ 2 H2O + 4 Cytochrome c3+ in the cytosol_0. Ferrocytochrome-c:oxygen oxidoreductase (EC 1.7.2.1, 1.9.3.1), encoded by AAN57566.1 or AAN57567.1 or AAN57569.1.
- H2O + N-Methylhexanamide ⇌ Methanamine + Hexanoate in the cytosol_0. N-Methylhexanamide amidohydrolase (EC 3.5.1.39), encoded by AAN53357.1.
- 2 RSH + ROOH ⇌ H2O + Alcohol + R-S-S-R in the cytosol_0. thiol-containing-reductant:hydroperoxide oxidoreductase (EC 1.11.1.15), encoded by AAN54446.1.
- H2O + NAD + Aminoacetaldehyde → NADH + Glycine + 2 H+ in the cytosol_0. aldehyde dehydrogenase (aminoacetaldehyde, NAD), encoded by AAN56668.1 or AAN57445.1.
- Acetyl-CoA + Maltose → CoA + Acetyl-maltose in the cytosol_0. Acetyl-CoA:maltose O-acetyltransferase (EC 2.3.1.79), encoded by AAN55012.1.
- H2O + Ala-Leu → L-Alanine + L-Leucine in the cytosol_0. aminopeptidase (EC 3.4.13.18), encoded by AAN54682.1 or (AAN54433.1 or AAN54033.1) or (AAN55630.1 or AAN54131.1) or AAN55162.2 or AAN53952.1 or AAN55162.2.
- 24 CDPglycerol + Diglucosyl-1,2 diisotetradecanoylglycerol ⇌ 24 CMP + 24 H+ + Isotetradecanoyllipoteichoic acid (n=24), linked, unsubstituted in the cytosol_0. isotetradecanoyl-lipoteichoic acid synthesis (n=24), linked, unsubstituted (EC 2.7.8.12), encoded by AAN57639.1.
- H2O + 3',5'-Cyclic nucleotide ⇌ Nucleoside 5'-phosphate in the cytosol_0. 3',5'-Cyclic-nucleotide 5'-nucleotidohydrolase (EC 3.1.4.17), encoded by AAN56876.1.
- NAD + Secondary alcohol ⇌ NADH + H+ + Ketone in the cytosol_0. Secondary_alcohol:NAD+ oxidoreductase (EC 1.1.1.1), encoded by AAN55508.1 or AAN54551.1 or AAN55183.1 or AAN53079.1.
- ATP + CoA + fa12 → PPi + AMP + fa12coa in the cytosol_0. FACOAL170(anteiso) (EC 6.2.1.3), encoded by AAN53162.2 or AAN56649.1 or AAN53440.1 or AAN55611.1 or AAN55022.1.
- → Protein biosynthesis in the cytosol_0. Protein biosynthesis, encoded by AAN56309.1 and AAN57096.1 and AAN53339.1 and AAN55648.1 and unknown gene and AAN56905.1 and AAN56914.1 and AAN53118.1 and AAN54422.1 and unknown gene and AAN53323.1 and AAN54684.1 and AFV73573.1 and AAN54276.1 and AAN53094.1 and AAN56902.1 and AAN57093.1 and AAN54700.1 and AAN53325.1 and AAN54380.1 and AAN53317.1 and AAN53306.1 and AAN53327.1 and AAN53334.1 and AAN55132.1 and AAN53337.1 and AAN53326.1 and AAN55339.1 and AAN53331.1 and AAN55341.1 and AAN53319.1 and AAN53318.1 and AAN54844.1 and AAN56421.1 and AAN56638.1 and AAN53324.1 and AAN53335.1 and AAN53320.1 and AAN55805.1 and AAN56637.1 and AAN53312.1 and AAN53338.1 and AAN56903.1 and AAN53102.1 and AAN56915.1 and AAN55467.1 and AAN53342.1 and AAN56425.1 and unknown gene and AAN53328.1 and AAN53311.1 and AAN53101.1 and AAN53321.1 and AAN53333.1 and AAN56523.1 and AAN54425.1 and AAN55342.1 and AAN53329.1 and AAN53330.1 and AAN53307.1 and AAN54244.1 and AAN54355.1 and AAN53379.1 and AAN53332.1 and unknown gene and AAN56528.1 and AAN57217.1 and AAN53316.1 and AAN53340.1 and AAN55259.1 and AAN53322.1 and AAN57218.1 and AAN55349.1 and AAN53315.1 and AAN54065.1 and unknown gene and AAN55133.1.
- H2O + NAD + Glyoxalate ⇌ NADH + 2 H+ + Oxalate in the cytosol_0. aldehyde dehydrogenase (glyoxylate, NAD), encoded by AAN56668.1 or AAN57445.1.
- ATP + Anthranilate ⇌ PPi + H+ + N-Adenylylanthranilate in the cytosol_0. ATP:anthranilate N-adenylyltransferase (EC 2.7.7.55), encoded by AAN54681.1.
- ATP + 1,2-Diisohexadecanoyl-sn-glycerol ⇌ ADP + 1,2-diisohexadecanoyl-sn-glycerol 3-phosphate in the cytosol_0. isohexadecanoyl-Diacylglycerol kinase (EC 2.7.1.107), encoded by AAN55245.2.
- CTP + 1,2-diisohexadecanoyl-sn-glycerol 3-phosphate ⇌ PPi + H+ + CDP-1,2-diisohexadecanoylglycerol in the cytosol_0. isohexadecanoyl-phosphatidate cytidylyltransferase (EC 2.7.7.41), encoded by AAN54689.2.
- L-Serine + CDP-1,2-diisohexadecanoylglycerol → CMP + 2 H+ + Diisohexadecanoylphosphatidylserine in the cytosol_0. isohexadecanoyl-CDPdiacylglycerol-serine O-phosphatidyltransferase (EC 2.7.8.8), encoded by AAN55424.1 or AAN56564.1.
- 2 H+ + Diisohexadecanoylphosphatidylserine ⇌ CO2 + Diisohexadecanoylphosphatidylethanolamine in the cytosol_0. isohexadecanoyl-phosphatidylserine decarboxylase (EC 4.1.1.65), encoded by AFV73516.1.
- H2O + 2-Acyl-sn-glycero-3-phosphoglycerol tetradec-7-enoyl → H+ + Glycerophosphoglycerol + tetradecenoate in the cytosol_0. Lysophospholipase L2 (2-acylglycerophosphoglycerol, n-C14:1) (EC 3.1.1.5), encoded by AAN57692.1.
- H2O + Adenosine 3-5-bisphosphate → Phosphate + AMP in the cytosol_0. Adenosine 3 5 bisphosphate 3 phosphohydrolase (EC 3.1.3.7), encoded by AAN53278.1 or AAN54710.2.
- UDP-glucosamine ⇌ UDP-galactosamine in the cytosol_0. UDPglucosamine 4-epimerase (EC 5.1.3.16), encoded by AAN56173.1 or AAN54719.1.
- ATP + Phycite ⇌ ADP + D-Erythritol 4-phosphate in the cytosol_0. ATP:erythritol 4-phosphotransferase (EC 2.7.1.27), encoded by AAN57202.1.
- H2O + 5-Hydroxyisourate → CO2 + H+ + (R)-Allantoin in the cytosol_0. rxn04132, encoded by unknown gene.
- ATP + Viomycin ⇌ ADP + H+ + O-Phosphoviomycin in the cytosol_0. ATP:viomycin O-phosphotransferase (EC 2.7.1.103), encoded by AAN55245.2.
- ATP + 1,2-Dianteisopentadecanoyl-sn-glycerol ⇌ ADP + 1,2-dianteisopentadecanoyl-sn-glycerol 3-phosphate in the cytosol_0. anteisopentadecanoyl-Diacylglycerol kinase (EC 2.7.1.107), encoded by AAN55245.2.
- CTP + 1,2-dianteisopentadecanoyl-sn-glycerol 3-phosphate ⇌ PPi + H+ + CDP-1,2-dianteisopentadecanoylglycerol in the cytosol_0. anteisopentadecanoyl-phosphatidate cytidylyltransferase (EC 2.7.7.41), encoded by AAN54689.2.
- L-Serine + CDP-1,2-dianteisopentadecanoylglycerol → CMP + 2 H+ + Dianteisopentadecanoylphosphatidylserine in the cytosol_0. anteisopentadecanoyl-CDPdiacylglycerol-serine O-phosphatidyltransferase (EC 2.7.8.8), encoded by AAN55424.1 or AAN56564.1.
- 2 H+ + Dianteisopentadecanoylphosphatidylserine ⇌ CO2 + Dianteisopentadecanoylphosphatidylethanolamine in the cytosol_0. anteisopentadecanoyl-phosphatidylserine decarboxylase (EC 4.1.1.65), encoded by AFV73516.1.
- H2O + Se-Adenosylselenohomocysteine ⇌ Adenosine + Selenohomocysteine in the cytosol_0. Se-Adenosylselenohomocysteine hydrolase (EC 3.3.1.1), encoded by AAN53838.1.
- 24 CDPglycerol + Diglucosyl-1,2 dianteisopentadecanoylglycerol ⇌ 24 CMP + 24 H+ + Anteisopentadecanoyllipoteichoic acid (n=24), linked, unsubstituted in the cytosol_0. anteisopentadecanoyl-lipoteichoic acid synthesis (n=24), linked, unsubstituted (EC 2.7.8.12), encoded by AAN57639.1.
- 24 CDPglycerol + Diglucosyl-1,2 dianteisoheptadecanoylglycerol ⇌ 24 CMP + 24 H+ + Anteisoheptadecanoyllipoteichoic acid (n=24), linked, unsubstituted in the cytosol_0. anteisoheptadecanoyl-lipoteichoic acid synthesis (n=24), linked, unsubstituted (EC 2.7.8.12), encoded by AAN57639.1.
- H2O + 2-Acyl-sn-glycero-3-phosphoethanolamine tetradec-7-enoyl → H+ + Glycerophosphoethanolamine + tetradecenoate in the cytosol_0. Lysophospholipase L2 (2-acylglycerophosphoethanolamine, n-C14:1) (EC 3.1.1.5), encoded by AAN57692.1.
- NAD + Diphthamide ⇌ H+ + Nicotinamide + EF-2 N-(ADP-D-ribosyl)diphthamide in the cytosol_0. NAD+:peptide-diphthamide N-(ADP-D-ribosyl)transferase (EC 2.4.2.36), encoded by AAN54286.1.
- H2O + [Hydroxymethylglutaryl-CoA reductase (NADPH)] phosphate ⇌ Phosphate + H+ + [Hydroxymethylglutaryl-CoA reductase (NADPH)] in the cytosol_0. Hydroxymethylglutaryl CoA reductase NADPH phosphate phosphohydrolase (EC 3.1.3.47), encoded by AAN53513.1.
- Protein L-cysteine + DNA containing 6-O-methylguanine ⇌ Protein S-methyl-L-cysteine + DNA containing guanine in the cytosol_0. DNA-6-O-methylguanine:protein-L-cysteine S-methyltransferase (EC 2.1.1.63), encoded by AAN53662.1.
- ATP + Protein histidine ⇌ ADP + H+ + Protein N-pros-phosphohistidine in the cytosol_0. ATP:protein-L-histidine N(pi)-phosphotransferase (EC 2.7.13.1), encoded by AAN55929.1.
- ATP + CoA + fa1 → PPi + AMP + fa1coa in the cytosol_0. FACOAL140(ISO) (EC 6.2.1.3), encoded by AAN55022.1 or AAN53162.2 or AAN53440.1 or AAN56649.1 or AAN55611.1.
- 2 DMAPP + Aspulvinone E ⇌ 2 PPi + 2 H+ + Aspulvinone H in the cytosol_0. Dimethylallyl-diphosphate:aspulvinone-E dimethylallyltransferase (EC 2.5.1.35), encoded by AAN53550.1.
- CMP-N-acetylneuraminate + GM2 ⇌ CMP + H+ + GD2 in the cytosol_0. rxn06750 (EC 2.4.99.8), encoded by AAN54587.1.
- Isopentenyldiphosphate + pendp → PPi + H+ + all-trans-Hexaprenyl diphosphate in the cytosol_0. PPTT (EC 2.5.1.-, 2.5.1.33), encoded by AAN56639.2.
- Isopentenyldiphosphate + all-trans-Hexaprenyl diphosphate → PPi + H+ + all-trans-Heptaprenyl diphosphate in the cytosol_0. trans-hexaprenyltranstransferase (EC 2.5.1.-, 2.5.1.30), encoded by AAN56639.2.
- Isopentenyldiphosphate + all-trans-Heptaprenyl diphosphate → PPi + H+ + Farnesylfarnesylgeraniol in the cytosol_0. rxn12008 (EC 2.5.1.-), encoded by AAN56639.2.
- Protein serine ⇌ [Protein]-D-serine in the cytosol_0. [Protein]-L-serine epimerase (EC 5.1.1.16), encoded by AAN53293.1.
- ATP + CoA + fa11 → PPi + AMP + fa11coa in the cytosol_0. FACOAL170(ISO) (EC 6.2.1.3), encoded by AAN55022.1 or AAN53162.2 or AAN55611.1 or AAN56649.1 or AAN53440.1.
- ATP + DPG ⇌ ADP + Phosphate + H+ + cDPG in the cytosol_0. cyclic 2,3-diphosphoglycerate synthase (EC 4.6.1.-), encoded by AAN56434.1.
- 24 CDPglycerol + Diglucosyl-1,2 diisopentadecanoylglycerol ⇌ 24 CMP + 24 H+ + Isopentadecanoyllipoteichoic acid (n=24), linked, unsubstituted in the cytosol_0. isopentadecanoyl-lipoteichoic acid synthesis (n=24), linked, unsubstituted (EC 2.7.8.12), encoded by AAN57639.1.
- CMP-N-acetylneuraminate + alpha-N-Acetylneuraminyl-2,3-beta-D-galactosyl-R ⇌ CMP + H+ + alpha-N-Acetylneuraminyl-2,8-alpha-N-acetylneuraminyl-2,3-beta-D- galactosyl-R in the cytosol_0. CMP N acetylneuraminate alpha N acetylneuraminyl 2 3 beta D galactoside alpha 2 8 N acetylneuraminyltransferase (EC 2.4.99.8), encoded by AAN54587.1.
- H2O + H+ + L-2-Lysophosphatidylethanolamine → Glycerophosphoethanolamine + ocdca in the cytosol_0. Lysophospholipase L1 (2-acylglycerophosphoethanolamine, n-C18:0) (periplasm) (EC 3.1.1.5), encoded by AAN57692.1.
- D-glucose-6-phosphate ⇌ D-fructose-6-phosphate in the cytosol_0. D glucose 6 phosphate aldose ketose isomerase (EC 5.3.1.9), encoded by AAN56538.1.
- ADP + D-fructose-6-phosphate ⇌ AMP + 2 H+ + D-fructose-1,6-bisphosphate in the cytosol_0. ADP:D-fructose-6-phosphate 1-phosphotransferase (EC 2.7.1.146), encoded by AAN53886.1.
- H2O + D-Fructose 2,6-bisphosphate ⇌ Phosphate + 2 H+ + D-fructose-6-phosphate in the cytosol_0. beta D fructose 2 6 bisphosphate 2 phosphohydrolase (EC 3.1.3.46), encoded by AAN56315.1 or AAN55052.1.
- H2O + S-Methyl-3-phospho-1-thio-D-glycerate ⇌ Phosphate + H+ + S-Methyl-1-thio-D-glycerate in the cytosol_0. S-Methyl-3-phospho-1-thio-D-glycerate phosphohydrolase (EC 3.1.3.14), encoded by AAN53378.1.
- 3-Lysolecithin ⇌ 2-Lysolecithin in the cytosol_0. Lysolecithin 2,3-acylmutase (EC 5.4.1.1), encoded by AAN54269.1.
- ATP + CoA + fa3 → PPi + AMP + fa3coa in the cytosol_0. FACOAL150(ISO) (EC 6.2.1.3), encoded by AAN53440.1 or AAN56649.1 or AAN55611.1 or AAN53162.2 or AAN55022.1.
- H2O + (9S,10S)-10-Hydroxy-9-(phosphonooxy)octadecanoate ⇌ Phosphate + H+ + (9S,10S)-9,10-Dihydroxyoctadecanoate in the cytosol_0. (9S,10S)-10-hydroxy-9-(phosphonooxy)octadecanoate phosphohydrolase (EC 3.1.3.76), encoded by AAN55555.1.
- NAD + Dihydrolipoamide ⇌ NADH + H+ + Lipoamide in the cytosol_0. Dihydrolipoamide:NAD+ oxidoreductase (EC 1.8.1.4), encoded by AAN53508.1 or AAN53508.1.
- UDP-galactose + D-Galactosyl-1,4-beta-D-glucosyl-R ⇌ UDP + D-Galactosyl-1,3-beta-D-galactosyl-1,4-beta-D-glucosyl-R in the cytosol_0. UDPgalactose D galactosyl 1 4 beta D glucosyl R beta 1 3 galactosyltransferase (EC 2.4.1.179), encoded by AAN54697.1.
- H2O + 2-tetradec-7-enoyl-sn-glycerol 3-phosphate → 2 H+ + Glycerol-3-phosphate + tetradecenoate in the cytosol_0. Lysophospholipase L2 (2-acylglycerophosphotidate, n-C14:1) (EC 3.1.1.5), encoded by AAN57692.1.
- ATP + 1,2-Diacyl-sn-glycerol didodecanoyl ⇌ ADP + 1,2-didodecanoyl-sn-glycerol 3-phosphate in the cytosol_0. diacylglycerol kinase (n-C12:0) (EC 2.7.1.107), encoded by AAN55245.2.
- CTP + 1,2-didodecanoyl-sn-glycerol 3-phosphate ⇌ PPi + H+ + CDP-1,2-didodecanoylglycerol in the cytosol_0. CDP-diacylglycerol synthetase (n-C12:0) (EC 2.7.7.41), encoded by AAN54689.2.
- L-Serine + CDP-1,2-didodecanoylglycerol → CMP + 2 H+ + phosphatidylserine didodecanoyl in the cytosol_0. Phosphatidylserine syntase (n-C12:0) (EC 2.7.8.8), encoded by AAN56564.1 or AAN55424.1.
- 2 H+ + phosphatidylserine didodecanoyl ⇌ CO2 + phosphatidylethanolamine didodecanoyl in the cytosol_0. Phosphatidylserine decarboxylase (n-C12:0) (EC 4.1.1.65), encoded by AFV73516.1.
- 24 CDPglycerol + Diglucosyl-1,2 dimyristoylglycerol ⇌ 24 CMP + 24 H+ + Myristoyllipoteichoic acid (n=24), linked, unsubstituted in the cytosol_0. myristoyl-lipoteichoic acid synthesis (n=24), linked, unsubstituted (EC 2.7.8.12), encoded by AAN57639.1.
- ATP + NH3 + Undecaprenyl-diphospho-N-acetylmuramoyl--N-acetylglucosamine-L-ala-D-glu-meso-2-6-diaminopimeloyl-D-ala-D-ala → ADP + Phosphate + H+ + Undecaprenyl-diphospho-N-acetylmuramoyl-(N-acetylglucosamine)-L-alanyl-D-glutaminyl-meso-2,6-diaminopimeloyl-D-alanyl-D-alanine in the cytosol_0. Undecaprenyl-diphospho-N-acetylmuramoyl-(N-acetylglucosamine)- (EC 6.3.1.2), encoded by AAN57377.1.
- 45 CDPglycerol + N-Acetyl-beta-D-mannosaminyl-1,4-N-acetyl-D- glucosaminyldiphosphoundecaprenol ⇌ 45 CMP + 45 H+ + Prenol-45n teichoic acid in the cytosol_0. CDP-glycerol:poly(glycerophosphate) glycerophosphotransferase (EC 2.7.8.12), encoded by AAN57639.1 and unknown gene.
- AMP + Triphosphate ⇌ ADP + PPi in the cytosol_0. adenylate kinase (Inorganic triphosphate), encoded by AAN55068.1.
- H2O + 5-Hydroxyisourate → CO2 + H+ + Allantoin in the cytosol_0. rxn04133, encoded by unknown gene.
- 24 CDPglycerol + Diglucosyl-1,2 dipalmitoylglycerol ⇌ 24 CMP + 24 H+ + Palmitoyllipoteichoic acid (n=24), linked, unsubstituted in the cytosol_0. palmitoyl-lipoteichoic acid synthesis (n=24), linked, unsubstituted (EC 2.7.8.12), encoded by AAN57639.1.
- H2O2 + trdrd → 2 H2O + trdox in the cytosol_0. hydrogen peroxide reductase (thioredoxin) (EC 1.11.1.-), encoded by AAN53557.1 or AAN53489.1 or AAN53810.2.
- NADP + Protein dithiol ⇌ NADPH + H+ + Protein disulfide in the cytosol_0. protein dithiol NADP plus oxidoreductase (EC 1.8.1.8), encoded by AAN53774.1.
- H2O + Cystathionine → NH3 + Pyruvate + Homocysteine in the cytosol_0. Cystathionine L-homocysteine-lyase (deaminating) (EC 4.4.1.8), encoded by AAN55233.1.
- TPP + ALCTT ⇌ Pyruvate + 2-Hydroxyethyl-ThPP in the cytosol_0. 2-Acetolactate pyruvate-lyase (carboxylating) (EC 2.2.1.6), encoded by (AAN55318.1 or AAN57314.1) and (AAN55319.1 or AAN57315.1).
- 2-Oxobutyrate + 2-Hydroxyethyl-ThPP ⇌ TPP + 2-Aceto-2-hydroxybutanoate in the cytosol_0. (S)-2-Aceto-2-hydroxybutanoate pyruvate-lyase (carboxylating) (EC 2.2.1.6), encoded by (AAN57314.1 or AAN55318.1) and (AAN55319.1 or AAN57315.1).
- NADP + H+ + Reducedferredoxin ⇌ NADPH + Oxidizedferredoxin in the cytosol_0. Ferredoxin:NADP+ oxidoreductase (EC 1.18.1.2), encoded by AAN53823.1.
- ATP + 1,2-Diisotetradecanoyl-sn-glycerol ⇌ ADP + 1,2-diisotetradecanoyl-sn-glycerol 3-phosphate in the cytosol_0. isotetradecanoyl-Diacylglycerol kinase (EC 2.7.1.107), encoded by AAN55245.2.
- CTP + 1,2-diisotetradecanoyl-sn-glycerol 3-phosphate ⇌ PPi + H+ + CDP-1,2-diisotetradecanoylglycerol in the cytosol_0. isotetradecanoyl-phosphatidate cytidylyltransferase (EC 2.7.7.41), encoded by AAN54689.2.
- L-Serine + CDP-1,2-diisotetradecanoylglycerol → CMP + 2 H+ + Diisotetradecanoylphosphatidylserine in the cytosol_0. isotetradecanoyl-CDPdiacylglycerol-serine O-phosphatidyltransferase (EC 2.7.8.8), encoded by AAN55424.1 or AAN56564.1.
- 2 H+ + Diisotetradecanoylphosphatidylserine ⇌ CO2 + Diisotetradecanoylphosphatidylethanolamine in the cytosol_0. isotetradecanoyl-phosphatidylserine decarboxylase (EC 4.1.1.65), encoded by AFV73516.1.
- CMP-N-acetylneuraminate + GM1 ⇌ CMP + H+ + GD1b in the cytosol_0. rxn06759 (EC 2.4.99.8), encoded by AAN54587.1.
- S-Alkyl-L-cysteine S-oxide ⇌ Dehydroalanine + Alkyl sulfenate in the cytosol_0. S-Alkyl-L-cysteine S-oxide alkyl-sulfenate-lyase (EC 4.4.1.4), encoded by AAN55233.1.
- H2O + 3-Hydroxyisobutyryl-CoA ⇌ CoA + 2 H+ + 3-Hydroxyisobutyrate in the cytosol_0. 3-Hydroxy-2-methylpropanoyl-CoA hydrolase (EC 3.1.2.4), encoded by AAN54736.1.
- NAD + 3-Hydroxyisobutyrate ⇌ NADH + H+ + 3-Oxo-2-methylpropanoate in the cytosol_0. 3-Hydroxy-2-methylpropanoate:NAD+ oxidoreductase (EC 1.1.1.31), encoded by AAN54737.1 or (AAN56095.2 or AAN53108.1) or AAN54737.1.
- NAD + CoA + 3-Oxo-2-methylpropanoate ⇌ NADH + CO2 + Propionyl-CoA in the cytosol_0. 2-Methyl-3-oxopropanoate:NAD+ oxidoreductase (CoA-propanoylating) (EC 1.2.1.27), encoded by AAN54733.1.
- ATP + 1,2-Diacyl-sn-glycerol ditetradecanoyl ⇌ ADP + 1,2-ditetradecanoyl-sn-glycerol 3-phosphate in the cytosol_0. diacylglycerol kinase (n-C14:0) (EC 2.7.1.107), encoded by AAN55245.2.
- CTP + 1,2-ditetradecanoyl-sn-glycerol 3-phosphate ⇌ PPi + H+ + CDP-1,2-ditetradecanoylglycerol in the cytosol_0. CDP-diacylglycerol synthetase (n-C14:0) (EC 2.7.7.41), encoded by AAN54689.2.
- L-Serine + CDP-1,2-ditetradecanoylglycerol → CMP + 2 H+ + phosphatidylserine ditetradecanoyl in the cytosol_0. Phosphatidylserine syntase (n-C14:0) (EC 2.7.8.8), encoded by AAN56564.1 or AAN55424.1.
- 2 H+ + phosphatidylserine ditetradecanoyl ⇌ CO2 + phosphatidylethanolamine ditetradecanoyl in the cytosol_0. Phosphatidylserine decarboxylase (n-C14:0) (EC 4.1.1.65), encoded by AFV73516.1.
- 2-Dehydropantoate ⇌ Formaldehyde + 3-Methyl-2-oxobutanoate in the cytosol_0. 2 dehydropantoate formaldehyde lyase 3 methyl 2 oxobutanoate forming (EC 2.1.2.11, 4.1.2.12), encoded by AAN53524.1.
- NAD + Formaldehyde + Mycothiol ⇌ NADH + H+ + S-Formylmycothiol in the cytosol_0. formaldehyde:NAD+ oxidoreductase (mycothiol-formylating) (EC 1.2.1.-, 1.2.1.66), encoded by AAN56078.1.
- Maltose + Maltohexaose ⇌ D-Glucose + Maltoheptaose in the cytosol_0. Amylomaltase (maltohexaose) (EC 2.4.1.25), encoded by AAN54554.1.
- D-Glucose ⇌ D-Fructose in the cytosol_0. D glucose aldose ketose isomerase (EC 5.3.1.5), encoded by AAN56538.1.
- NAD + 4-(Phosphonooxy)-threonine ⇌ NADH + CO2 + 3-Amino-2-oxopropyl phosphate in the cytosol_0. 4-(phosphonooxy)threonine:NAD oxidoreductase (EC 1.1.1.262), encoded by AAN56624.1.
- ATP + 1,2-Diacyl-sn-glycerol dihexadec-9-enoyl ⇌ ADP + 1,2-dihexadec-9-enoyl-sn-glycerol 3-phosphate in the cytosol_0. diacylglycerol kinase (n-C16:1) (EC 2.7.1.107), encoded by AAN55245.2.
- CTP + 1,2-dihexadec-9-enoyl-sn-glycerol 3-phosphate ⇌ PPi + H+ + CDP-1,2-dihexadec-9-enoylglycerol in the cytosol_0. CDP-diacylglycerol synthetase (n-C16:1) (EC 2.7.7.41), encoded by AAN54689.2.
- L-Serine + CDP-1,2-dihexadec-9-enoylglycerol → CMP + 2 H+ + phosphatidylserine dihexadec-9-enoyl in the cytosol_0. Phosphatidylserine syntase (n-C16:1) (EC 2.7.8.8), encoded by AAN56564.1 or AAN55424.1.
- 2 H+ + phosphatidylserine dihexadec-9-enoyl ⇌ CO2 + phosphatidylethanolamine dihexadec-9enoyl in the cytosol_0. Phosphatidylserine decarboxylase (n-C16:1) (EC 4.1.1.65), encoded by AFV73516.1.
- H+ + 2-C-methyl-D-erythritol2-4-cyclodiphosphate + NADH → H2O + 1-Hydroxy-2-methyl-2-butenyl 4-diphosphate + NAD in the cytosol_0. 2C methyl D erythritol 2 4 cyclodiphosphate dehydratase, encoded by unknown gene.
- heptosyl-heptosyl-kdo2-lipidA + ATP → phospho-heptosyl-heptosyl-kdo2-lipidA + ADP + 4 H+ in the cytosol_0. LPS heptose kinase I (LPS core synthesis), encoded by unknown gene.
- phospho-heptosyl-heptosyl-kdo2-lipidA + ADP-L-glycero-D-manno-heptose → ADP + heptosyl-phospho-heptosyl-heptosyl-kdo2-lipidA in the cytosol_0. heptosyltransferase III (LPS core synthesis), encoded by unknown gene.
- ATP + heptosyl-phospho-heptosyl-heptosyl-kdo2-lipidA → H+ + ADP + phospho-heptosyl-phospho-heptosyl-heptosyl-kdo2-lipidA in the cytosol_0. LPS heptose kinase II (LPS core synthesis), encoded by unknown gene.
- phospho-heptosyl-phospho-heptosyl-heptosyl-kdo2-lipidA + CMP-KDO → CMP + H+ + kdo-phospho-heptosyl-phospho-heptosyl-heptosyl-kdo2-lipidA in the cytosol_0. 3-deoxy-D-manno-octulosonic acid transferase III (LPS core biosynthesis), encoded by unknown gene.
- 4 H+ + kdo-phospho-heptosyl-phospho-heptosyl-heptosyl-kdo2-lipidA + dTDP-rhamnose → inner core oligosaccharide lipid A + dTDP in the cytosol_0. rhamnosyltransferase I (LPS core biosynthesis), encoded by unknown gene.
- UDP-glucose + inner core oligosaccharide lipid A → UDP + glucosyl-inner core oligosaccharide lipid A + 4 H+ in the cytosol_0. glucosyltransferase I (LPS core synthesis), encoded by unknown gene.
- glucosyl-inner core oligosaccharide lipid A + UDP-glucose → galactosyl-glucosyl-inner core oligosaccharide lipid A + UDP in the cytosol_0. galactosyltransferase I (LPS core synthesis), encoded by unknown gene.
- galactosyl-glucosyl-inner core oligosaccharide lipid A + UDP-glucose → glucosyl-galactosyl-glucosyl-inner core oligosaccharide lipid A + UDP in the cytosol_0. glucosyltransferase II (LPS core synthesis), encoded by unknown gene.
- glucosyl-galactosyl-glucosyl-inner core oligosaccharide lipid A + UDP-glucose → glucosyl-glucosyl-galactosyl-glucosyl-inner core oligosaccharide lipid A + UDP in the cytosol_0. glucosyltransferase III (LPS core synthesis), encoded by unknown gene.
- glucosyl-glucosyl-galactosyl-glucosyl-inner core oligosaccharide lipid A + ADP-L-glycero-D-manno-heptose → ADP + core oligosaccharide lipid A in the cytosol_0. heptosyltransferase IV (LPS core synthesis), encoded by unknown gene.
- 2 2-Octaprenylphenol + O2 → 2 2-Octaprenyl-6-hydroxyphenol in the cytosol_0. 2-octaprenylphenol hydroxylase, encoded by unknown gene.
- O2 + 2-Octaprenyl-6-methoxyphenol → 2-Octaprenyl-6-methoxy-1,4-benzoquinone + H2O in the cytosol_0. 2-octaprenyl-6-methoxyphenol hydroxylase, encoded by unknown gene.
- Malonyl-CoA + Anthranilate ⇌ CoA + N-Malonylanthranilate in the cytosol_0. Malonyl-CoA:anthranilate N-malonyltransferase (EC 2.3.1.113), encoded by AAN54680.1.
- ATP + H2CO3 + Holo-[carboxylase] ⇌ ADP + Phosphate + H+ + Carboxybiotin-carboxyl-carrier protein in the cytosol_0. biotin-carboxyl-carrier-protein:carbon-dioxide ligase (ADP-forming) (EC 6.3.4.14), encoded by unknown gene and (AAN53592.1 or AAN53916.1) and AAN53299.1 and AAN53916.1.
- Acetyl-CoA + Carboxybiotin-carboxyl-carrier protein → Malonyl-CoA + Holo-[carboxylase] in the cytosol_0. Acetyl-CoA:carbon-dioxide ligase (ADP-forming) (EC 6.4.1.2), encoded by AAN53916.1 and AAN53916.1.
- ADPglucose + glycogen(n-1) ⇌ ADP + Glycogen in the cytosol_0. glycogen synthase (ADPGlc) (EC 2.4.1.21), encoded by AAN54560.1.
- Phosphate + Glycogen ⇌ Glucose-1-phosphate + glycogen(n-1) in the cytosol_0. 1 4 alpha glucan branching enzyme, encoded by AAN54557.1.